Path2Models BMID000000140620: Sphingolipid metabolism
Organism: Komagataella pastoris (strain GS115 / ATCC 20864)
15 reactions and 11 genes.
The model assigns no subsystems; reactions are grouped by the KEGG pathway of their KEGG reaction, so a group may be only a fragment of its pathway. Arrows are two-way because the pipeline did not curate directions.

- CoA + N-acyl-4-hydroxysphinganine ⇌ acyl-CoA + 4-hydroxysphinganine in the intracellular. acyl-CoA: phytosphingosine N-acyltransferase (EC 2.3.1.24), encoded by PAS_chr1_1_0358 or PAS_chr2_2_0193.
- H(+) + CoA + N-acyl-sphinganine ⇌ sphinganine + acyl-CoA in the intracellular. acyl-CoA:sphingosine N-acyltransferase (EC 2.3.1.24), encoded by PAS_chr1_1_0358 or PAS_chr2_2_0193.
- H2O + N-acyl-sphinganine ⇌ sphinganine + fatty acid anion in the intracellular. N-acylsphingosine amidohydrolase (EC 3.5.1.23), encoded by PAS_chr2_2_0252.
- H2O + N-acyl-4-hydroxysphinganine ⇌ fatty acid anion + 4-hydroxysphinganine in the intracellular. Phytoceramide amidohydrolase (EC 3.5.1.23), encoded by PAS_chr1_1_0358 or PAS_chr2_2_0193.
- H2O + NADP(+) + 4-hydroxysphinganine ⇌ H(+) + sphinganine + dioxygen + NADPH in the intracellular. Sphinganine, NADPH: oxygen oxidoreductase (4-hydroxylating) (EC 1.14.-.-, 1.14.13.169), encoded by PAS_chr3_0425.
- AH2 + dioxygen + N-acyl-sphinganine ⇌ N-acylsphingosine + 2 H2O + an oxidized electron acceptor in the intracellular. R06519 (EC 1.14.-.-), encoded by PAS_chr3_0939.
- H(+) + UDP + beta-D-glucosyl-(1<->1)-ceramide ⇌ N-acylsphingosine + UDP-D-glucose(2-) in the intracellular. UDP-glucose:N-acylsphingosine D-glucosyltransferase (EC 2.4.1.80), encoded by PAS_chr3_0357.
- H2O + beta-D-glucosyl-(1<->1)-ceramide ⇌ N-acylsphingosine + D-glucopyranose in the intracellular. D-Glucosyl-N-acylsphingosine glucohydrolase (EC 3.2.1.45, 3.2.1.62), encoded by PAS_chr3_0357.
- H2O + NADP(+) + N-acyl-4-hydroxysphinganine ⇌ H(+) + dioxygen + NADPH + N-acyl-sphinganine in the intracellular. Dihydroceramide, NADPH: oxygen oxidoreductase (4-hydroxylating), encoded by PAS_chr3_0425.
- H(+) + 3-dehydro-D-sphinganine + NADPH ⇌ sphinganine + NADP(+) in the intracellular. Sphinganine:NADP+ 3-oxidoreductase (EC 1.1.1.102), encoded by PAS_chr1_4_0149.
- H(+) + (2S,3R)-2-azaniumyl-3-hydroxyoctadecyl phosphate + ADP ⇌ ATP + sphinganine in the intracellular. ATP:sphinganine 1-phosphotransferase (EC 2.7.1.91), encoded by PAS_chr3_0399.
- H(+) + L-serine + palmitoyl-CoA ⇌ CoA + CO(2) + 3-dehydro-D-sphinganine in the intracellular. Palmitoyl-CoA:L-serine C-palmitoyltransferase (decarboxylating) (EC 2.3.1.50), encoded by PAS_FragB_0040 or PAS_chr3_0733.
- (2S,3R)-2-azaniumyl-3-hydroxyoctadecyl phosphate ⇌ phosphoethanolamine + hexadecanal in the intracellular. Sphinganine-1-phosphate pamlmitaldehyde-lyase (EC 4.1.2.27), encoded by PAS_chr4_0598.
- trans-hexadec-2-enal + phosphoethanolamine ⇌ sphingosine 1-phosphate in the intracellular. sphingosine-1-phosphate palmitaldehyde-lyase (phosphoethanolamine-forming) (EC 4.1.2.-, 4.1.2.27), encoded by PAS_chr4_0598.
- H(+) + sphingosine 1-phosphate + ADP ⇌ sphingosine(1+) + ATP in the intracellular. ATP:sphingosine 1-phosphotransferase (EC 2.7.1.91), encoded by PAS_chr3_0399.

Genes: PAS_chr2_2_0252, PAS_chr1_1_0358, PAS_chr2_2_0193, PAS_chr3_0939, PAS_chr3_0425, PAS_FragB_0040, PAS_chr3_0733, PAS_chr1_4_0149, PAS_chr3_0357, PAS_chr3_0399, PAS_chr4_0598